Glycolysis and Gluconeogenesis in Legionella pneumophila subsp. pneumophila str. Philadelphia 1
Subsystem of Legionella_pneumophila_subsp._pneumophila_str._Philadelphia_1_SEED_model (yw595/SEED), a genome-scale metabolic model of Legionella pneumophila subsp. pneumophila str. Philadelphia 1. It holds 4 reactions and 4 genes.

1. D-Glyceraldehyde-3-phosphate:NAD+ oxidoreductase(phosphorylating), EC 1.2.1.13
   NAD + Phosphate + Glyceraldehyde3-phosphate ⇌ NADH + 1,3-Bisphospho-D-glycerate  (cytosol)
   Genes: peg.1474

2. ATP:3-phospho-D-glycerate 1-phosphotransferase, EC 2.7.2.3
   ATP + H+ + 3-Phosphoglycerate ⇌ ADP + 1,3-Bisphospho-D-glycerate  (cytosol)
   Genes: peg.1295

3. 2-Phospho-D-glycerate 2,3-phosphomutase, EC 5.4.2.4
   2-Phospho-D-glycerate ⇌ 3-Phosphoglycerate  (cytosol)
   Genes: peg.2132

4. 2-Phospho-D-glycerate hydro-lyase, EC 4.2.1.11
   2-Phospho-D-glycerate ⇌ H2O + Phosphoenolpyruvate  (cytosol)
   Genes: peg.879

Genes: peg.1474, peg.2132, peg.879, peg.1295